De Novo Triacylglycerol Biosynthesis TG(20:4(5Z,8Z,11Z,14Z)/20:4(5Z,8Z,11Z,14Z)/24:0) (SMP0076797, PW077813)

Organism: Bos taurus
Category: Metabolic

Summary:
A triglyceride (TG, triacylglycerol, TAG, or triacylglyceride) is an ester derived from glycerol and three fatty acids. Triglycerides are the main constituents of body fat in humans and other animals, as well as vegetable fat. They are also present in the blood to enable the bidirectional transference of adipose fat and blood glucose from the liver, and are a major component of human skin oils (Wikipedia). De novo biosynthesis of triglycerides is also known as the phosphatidic acid pathway, and it is mainly associated with the liver and adipose tissue. All membrane-localized enzymes are coloured dark green in the image. First, dihydroxyacetone phosphate (or glycerone phosphate) from glycolysis is used by the cytosolic enzyme glycerol-3-phosphate dehydrogenase [NAD(+)] to synthesize sn-glycerol 3-phosphate. Second, the mitochondrial outer membrane enzyme glycerol-3-phosphate acyltransferase esterifies an acyl-group to the sn-1 position of sn-glycerol 3-phosphate to form 1-acyl-sn-glycerol 3-phosphate (lysophosphatidic acid or LPA). The next three steps are localized to the endoplasmic reticulum membrane. The enzyme 1-acyl-sn-glycerol-3-phosphate acyltransferase converts LPA into phosphatidic acid (1,2-diacyl-sn-glycerol 3-phosphate) by esterifying an acyl-group to the sn-2 position of the glycerol backbone. Next, magnesium-dependent phosphatidate phosphatase catalyzes the conversion of phosphatidic acid into diacylglycerol. Last, the enzyme diacylglycerol O-acyltransferase synthesizes triacylglycerol from diacylglycerol and a fatty acyl-CoA.

Reactions:
1. NADH + Dihydroxyacetone phosphate + Hydrogen Ion => NAD + Glycerol 3-phosphate; catalysed by Glycerol-3-phosphate dehydrogenase [NAD(+)], cytoplasmic (GPD1)
2. Arachidonyl-CoA + Glycerol 3-phosphate => Coenzyme A + LPA(20:4(5Z,8Z,11Z,14Z)/0:0); catalysed by Dihydroxyacetone phosphate acyltransferase (GNPAT)
3. Transport: LPA(20:4(5Z,8Z,11Z,14Z)/0:0) [Mitochondrial Outer Membrane] => LPA(20:4(5Z,8Z,11Z,14Z)/0:0) [Endoplasmic Reticulum Membrane]
4. LPA(20:4(5Z,8Z,11Z,14Z)/0:0) + Arachidonyl-CoA => Coenzyme A + PA(20:4(5Z,8Z,11Z,14Z)/20:4(5Z,8Z,11Z,14Z)); catalysed by 1-acyl-sn-glycerol-3-phosphate acyltransferase alpha (AGPAT1)
5. Water + PA(20:4(5Z,8Z,11Z,14Z)/20:4(5Z,8Z,11Z,14Z)) => Phosphate + DG(20:4(5Z,8Z,11Z,14Z)/20:4(5Z,8Z,11Z,14Z)/0:0); catalysed by Lipin 1 (LPIN1)
6. Tetracosanoyl-CoA + DG(20:4(5Z,8Z,11Z,14Z)/20:4(5Z,8Z,11Z,14Z)/0:0) => Coenzyme A + TG(20:4(5Z,8Z,11Z,14Z)/20:4(5Z,8Z,11Z,14Z)/24:0); catalysed by Diacylglycerol O-acyltransferase 1 (DGAT1)

Linked pathways:
Glycolysis via Dihydroxyacetone phosphate

Proteins:
Glycerol-3-phosphate dehydrogenase [NAD(+)], cytoplasmic (GPD1, Q5EA88); Dihydroxyacetone phosphate acyltransferase (GNPAT, A4IF87); Lipin 1 (LPIN1, E1BPE8); Diacylglycerol O-acyltransferase 1 (DGAT1, Q8MK44); 1-acyl-sn-glycerol-3-phosphate acyltransferase alpha (AGPAT1, Q95JH2)

Metabolites:
Arachidonyl-CoA; Coenzyme A; DG(20:4(5Z,8Z,11Z,14Z)/20:4(5Z,8Z,11Z,14Z)/0:0); Dihydroxyacetone phosphate; Glycerol 3-phosphate; Hydrogen Ion; LPA(20:4(5Z,8Z,11Z,14Z)/0:0); NAD; NADH; PA(20:4(5Z,8Z,11Z,14Z)/20:4(5Z,8Z,11Z,14Z)); Phosphate; TG(20:4(5Z,8Z,11Z,14Z)/20:4(5Z,8Z,11Z,14Z)/24:0); Tetracosanoyl-CoA; Water